Path2Models BMID000000141998: Synthesis and degradation of ketone bodies
Organism: Drosophila melanogaster
5 reactions and 10 genes.
The model assigns no subsystems; reactions are grouped by the KEGG pathway of their KEGG reaction, so a group may be only a fragment of its pathway. Arrows are two-way because the pipeline did not curate directions.

reaction | equation | compartment | EC | gene rule | PMID
MNXR943_i: (R)-3-Hydroxybutanoate:NAD+ oxidoreductase | (R)-3-hydroxybutanoate + NAD(+) ⇌ H(+) + NADH(2-) + acetoacetate | intracellular | 1.1.1.30 | sro or CG13377 or MetaCyc_FBGN0040369_MONOMER or MetaCyc_FBGN0039695_MONOMER | -
MNXR2984_i: (S)-3-hydroxy-3-methylglutaryl-CoA acetoacetate-lyase (acetyl-CoA-forming) | acetoacetate + acetyl-CoA(4-) ⇌ (3S)-3-hydroxy-3-methylglutaryl-CoA(5-) | intracellular | 4.1.3.4 | Hmgcl or MetaCyc_FBGN0031877_MONOMER | -
MNXR2982_i: acetyl-CoA:acetoacetyl-CoA C-acetyltransferase (thioester-hydrolysing, carboxymethyl-forming) | H(+) + CoA + (3S)-3-hydroxy-3-methylglutaryl-CoA(5-) ⇌ acetoacetyl-CoA(4-) + H2O + acetyl-CoA(4-) | intracellular | 2.3.3.10, 4.1.3.5 | Hmgs | -
MNXR341_i: Acetyl-CoA:acetyl-CoA C-acetyltransferase | CoA + acetoacetyl-CoA(4-) ⇌ 2 acetyl-CoA(4-) | intracellular | 2.3.1.16, 2.3.1.9 | Acat1 or Acat2 | -
MNXR3946_i: succinyl-CoA:acetoacetate CoA-transferase | acetoacetate + succinyl-CoA(5-) ⇌ acetoacetyl-CoA(4-) + succinate(2-) | intracellular | 2.8.3.5 | SCOT | -